Isoquinoline alkaloid biosynthesis in Acidimicrobium ferrooxidans (strain DSM 10331 / JCM 15462 / NBRC 103882 / ICP)
Subsystem of Path2Models BMID000000141888, a genome-scale metabolic model of Acidimicrobium ferrooxidans (strain DSM 10331 / JCM 15462 / NBRC 103882 / ICP). It holds 2 reactions and 1 gene.
The model assigns no subsystems; reactions are grouped by the KEGG pathway of their KEGG reaction, so a group may be only a fragment of its pathway. Arrows are two-way because the pipeline did not curate directions.

reaction | equation | compartment | EC | gene rule | PMID
MNXR32524_i: L-tyrosine:2-oxoglutarate aminotransferase | 2-oxoglutarate + L-tyrosine zwitterion <=> 3-(4-hydroxyphenyl)pyruvate + L-glutamate | intracellular | 2.6.1.1, 2.6.1.5, 2.6.1.57, 2.6.1.9 | Afer_1110 | -
MNXR14134_i: L-Tyrosine:oxygen oxidoreductase (deaminating) | H(+) + H2O + dioxygen + L-tyrosine zwitterion <=> H(+) + NH4(+) + 3-(4-hydroxyphenyl)pyruvate + hydrogen peroxide | intracellular | 1.4.3.2 | Afer_1110 | -